One subsystem of 1348662.3 (emmamglass/PATHGENN), a genome-scale metabolic model of Corynebacterium argentoratense DSM 44202: 9 reactions and 15 genes.
The model file names no subsystems; reactions are grouped by the subsystem or pathway that their identifiers have in BiGG, VMH, KEGG or MetaCyc, so a group may be only a fragment of its pathway.
The model names genes by KEGG entries, such as ain:Acin_0644. These are probably homologs, not this organism's own genes.

1. Glyoxalase Ii, EC 3.1.2.6
   H2O + (R)-S-Lactoylglutathione <=> GSH + H+ + D-Lactate  (cytosol)
   Genes: ain:Acin_0644 or cfm:BJL90_14455 or caz:CARG_05355 or haxi:HAALTHF_35130n or mrh:MycrhN_4148

2. (R)-S-Lactoylglutathione methylglyoxal-lyase (isomerizing), EC 4.4.1.5
   (R)-S-Lactoylglutathione <=> 2-Oxopropanal + GSH  (cytosol)
   Genes: mew:MSWAN_1803

3. L-Lactate Dehydrogenase (Ferricytochrome), EC 1.1.2.3
   L-Lactate + 2 Cytochrome c3+ <=> Pyruvate + 2 H+ + 2 Cytochrome c2+  (cytosol)
   Genes: mphl:MPHLCCUG_01565 or caqu:CAQU_03430 or caz:CARG_00485 or caqu:CAQU_03425

4. NTP:pyruvate O2-phosphotransferase, EC 2.7.1.40
   NTP + Pyruvate <=> NDP + Phosphoenolpyruvate + H+  (cytosol)
   Genes: caz:CARG_06215

5. Pyruvate:Ubiquinone Oxidoreductase, EC 1.2.5.1
   Ferricytochrome b1 + H2O + Pyruvate <=> Ferrocytochrome b1 + CO2 + Acetate + 2 H+  (cytosol)
   Genes: caz:CARG_08555

6. ATP:acetate adenylyltransferase, EC 6.2.1.1
   ATP + Acetate => Acetyl adenylate + PPi  (cytosol)
   Genes: caz:CARG_08385

7. Acetyl Adenylate:Coa Acetyltransferase, EC 6.2.1.1
   CoA + Acetyl adenylate <=> AMP + Acetyl-CoA + H+  (cytosol)
   Genes: caz:CARG_08385

8. Acetyl-CoA hydrolase, EC 3.1.2.1
   H2O + Acetyl-CoA => CoA + Acetate + H+  (cytosol)
   Genes: wvi:Weevi_0491

9. (S)-Malate:(acceptor) oxidoreductase, EC 1.1.5.4
   FAD + L-Malate <=> Oxaloacetate + FADH2  (cytosol)
   Genes: caz:CARG_05940

Subsystem: Pyruvate metabolism